One subsystem of Vibrio_parahaemolyticus_RIMD_2210633_SEED_model (yw595/SEED), a genome-scale metabolic model of Vibrio parahaemolyticus RIMD 2210633: 5 reactions and 6 genes.

reaction | equation | compartment | EC | gene rule | PMID
Sedoheptulose-7-phosphate:D-glyceraldehyde-3-phosphate | Glyceraldehyde3-phosphate + Sedoheptulose7-phosphate ⇌ ribose-5-phosphate + D-Xylulose5-phosphate | cytosol | 2.2.1.1 | (peg.4261) or (peg.4933) | -
D-Fructose 6-phosphate:D-glyceraldehyde-3-phosphate glycolaldehyde | D-fructose-6-phosphate + Glyceraldehyde3-phosphate ⇌ D-Xylulose5-phosphate + D-Erythrose4-phosphate | cytosol | 2.2.1.1 | (peg.4261) or (peg.4933) | -
D-Ribulose-5-phosphate 3-epimerase | D-Ribulose5-phosphate ⇌ D-Xylulose5-phosphate | cytosol | 5.1.3.1 | peg.2741 | -
Sedoheptulose-7-phosphate:D-glyceraldehyde-3-phosphate | Glyceraldehyde3-phosphate + Sedoheptulose7-phosphate ⇌ D-fructose-6-phosphate + D-Erythrose4-phosphate | cytosol | 2.2.1.2 | (peg.4260) or (peg.4649) | -
beta-D-Glucose-6-phosphate:NADP+ 1-oxoreductase | NADP + beta-D-Glucose 6-phosphate ⇌ NADPH + H+ + 6-phospho-D-glucono-1-5-lactone | cytosol | 1.1.1.49 | peg.1710 | -

Subsystem: Pentose phosphate pathway